One subsystem of 2702.478 (emmamglass/bacterialvaginosis_interactions), a genome-scale metabolic model of Gardnerella vaginalis: 8 reactions and 5 genes.
The model file names no subsystems; reactions are grouped by the subsystem or pathway that their identifiers have in BiGG, VMH, KEGG or MetaCyc, so a group may be only a fragment of its pathway.
Gene identifiers with a prefix, such as hco:LOKO_02855, appear to be sequence matches in KEGG and can belong to other species.

reaction | equation | compartment | EC | gene rule | PMID
Aminodeoxychorismate Synthase | L-Glutamine + Chorismate <=> ADC + L-Glutamate | cytosol | 2.6.1.85 | hco:LOKO_02855 or rha:RHA1_ro06665 | -
7,8-dihydrofolate synthetase | Dihydropteroate + ATP + L-Glutamate => ADP + Phosphate + H+ + Dihydrofolate | cytosol | 6.3.2.12, 6.3.2.17 | gvg:HMPREF0421_21186 | -
Dihydroneopterin Aldolase | Dihydroneopterin <=> Glycolaldehyde + 6-hydroxymethyl dihydropterin | cytosol | 4.1.2.25 | gvh:HMPREF9231_1112 | -
2-amino-4-hydroxy-6-hydroxymethyldihydropteridine diphosphokinase | 6-hydroxymethyl dihydropterin + ATP <=> 2-Amino-4-hydroxy-6-hydroxymethyl-7-8-dihydropteridinediphosphate + AMP + 2 H+ | cytosol | 2.7.6.3 | gvh:HMPREF9231_1112 | -
Gtp 8,9-Hydrolase | H2O + GTP => Formamidopyrimidine nucleoside triphosphate + H+ | cytosol | 3.5.4.16 | ful:C4N20_06915 | -
Formamidopyrimidine Nucleoside Triphosphate Amidohydrolase | H2O + Formamidopyrimidine nucleoside triphosphate <=> Formate + 2,5-Diaminopyrimidine nucleoside triphosphate + H+ | cytosol | 3.5.4.16 | ful:C4N20_06915 | -
2,5-Diaminopyrimidine Nucleoside Triphosphate Mutase | 2,5-Diaminopyrimidine nucleoside triphosphate <=> 2,5-Diamino-6-(5'-triphosphoryl-3',4'-trihydroxy-2'-oxopentyl)- amino-4-oxopyrimidine | cytosol | 3.5.4.16 | ful:C4N20_06915 | -
2-Amino-4-Hydroxy-6-(Erythro-1,2,3-Trihydroxypropyl) Dihydropteridine Triphosphate Hydrolase | 2,5-Diamino-6-(5'-triphosphoryl-3',4'-trihydroxy-2'-oxopentyl)- amino-4-oxopyrimidine => 7,8-Dihydroneopterin 3'-triphosphate + H2O | cytosol | 3.5.4.16 | ful:C4N20_06915 | -

Genes: hco:LOKO_02855, rha:RHA1_ro06665, gvh:HMPREF9231_1112, ful:C4N20_06915, gvg:HMPREF0421_21186

Subsystem: Folate biosynthesis